One subsystem of Andres (Talon-Jost/SynCom), a genome-scale metabolic model of an organism or community that the file does not name: 33 reactions and 5 genes.

- ATP + CoA + Butyrate -> PPi + H+ + AMP + Butyryl-CoA in the cytosol. Butanoate:CoA ligase (AMP-forming) (EC 6.2.1.3), encoded by gnl_DSMZ_unitig_0_quiver_consensus_3200476_3202149 or gnl_DSMZ_unitig_0_quiver_consensus_4565180_4563591 or gnl_DSMZ_unitig_0_quiver_consensus_5015478_5013751 or gnl_DSMZ_unitig_0_quiver_consensus_5258049_5256388 or gnl_DSMZ_unitig_0_quiver_consensus_5260070_5258406.
- ATP + CoA + Palmitate -> PPi + H+ + AMP + Palmitoyl-CoA in the cytosol. Palmitate:CoA ligase (AMP-forming) (EC 6.2.1.3), encoded by gnl_DSMZ_unitig_0_quiver_consensus_3200476_3202149 or gnl_DSMZ_unitig_0_quiver_consensus_4565180_4563591 or gnl_DSMZ_unitig_0_quiver_consensus_5015478_5013751 or gnl_DSMZ_unitig_0_quiver_consensus_5258049_5256388 or gnl_DSMZ_unitig_0_quiver_consensus_5260070_5258406.
- ATP + CoA + fa1 -> PPi + AMP + fa1coa in the cytosol. FACOAL140(ISO) (EC 6.2.1.3), encoded by gnl_DSMZ_unitig_0_quiver_consensus_3200476_3202149 or gnl_DSMZ_unitig_0_quiver_consensus_4565180_4563591 or gnl_DSMZ_unitig_0_quiver_consensus_5015478_5013751 or gnl_DSMZ_unitig_0_quiver_consensus_5258049_5256388 or gnl_DSMZ_unitig_0_quiver_consensus_5260070_5258406.
- ATP + CoA + fa4 -> PPi + AMP + fa4coa in the cytosol. FACOAL150(anteiso) (EC 6.2.1.3), encoded by gnl_DSMZ_unitig_0_quiver_consensus_3200476_3202149 or gnl_DSMZ_unitig_0_quiver_consensus_4565180_4563591 or gnl_DSMZ_unitig_0_quiver_consensus_5015478_5013751 or gnl_DSMZ_unitig_0_quiver_consensus_5258049_5256388 or gnl_DSMZ_unitig_0_quiver_consensus_5260070_5258406.
- ATP + CoA + fa3 -> PPi + AMP + fa3coa in the cytosol. FACOAL150(ISO) (EC 6.2.1.3), encoded by gnl_DSMZ_unitig_0_quiver_consensus_3200476_3202149 or gnl_DSMZ_unitig_0_quiver_consensus_4565180_4563591 or gnl_DSMZ_unitig_0_quiver_consensus_5015478_5013751 or gnl_DSMZ_unitig_0_quiver_consensus_5258049_5256388 or gnl_DSMZ_unitig_0_quiver_consensus_5260070_5258406.
- ATP + CoA + fa6 -> PPi + AMP + fa6coa in the cytosol. FACOAL160(ISO) (EC 6.2.1.3), encoded by gnl_DSMZ_unitig_0_quiver_consensus_3200476_3202149 or gnl_DSMZ_unitig_0_quiver_consensus_4565180_4563591 or gnl_DSMZ_unitig_0_quiver_consensus_5015478_5013751 or gnl_DSMZ_unitig_0_quiver_consensus_5258049_5256388 or gnl_DSMZ_unitig_0_quiver_consensus_5260070_5258406.
- ATP + CoA + fa12 -> PPi + AMP + fa12coa in the cytosol. FACOAL170(anteiso) (EC 6.2.1.3), encoded by gnl_DSMZ_unitig_0_quiver_consensus_3200476_3202149 or gnl_DSMZ_unitig_0_quiver_consensus_4565180_4563591 or gnl_DSMZ_unitig_0_quiver_consensus_5015478_5013751 or gnl_DSMZ_unitig_0_quiver_consensus_5258049_5256388 or gnl_DSMZ_unitig_0_quiver_consensus_5260070_5258406.
- ATP + CoA + fa11 -> PPi + AMP + fa11coa in the cytosol. FACOAL170(ISO) (EC 6.2.1.3), encoded by gnl_DSMZ_unitig_0_quiver_consensus_3200476_3202149 or gnl_DSMZ_unitig_0_quiver_consensus_4565180_4563591 or gnl_DSMZ_unitig_0_quiver_consensus_5015478_5013751 or gnl_DSMZ_unitig_0_quiver_consensus_5258049_5256388 or gnl_DSMZ_unitig_0_quiver_consensus_5260070_5258406.
- ATP + CoA + Myristic acid -> PPi + H+ + AMP + Myristoyl-CoA in the cytosol. acyl-coenzyme A ligase (EC 6.2.1.3), encoded by gnl_DSMZ_unitig_0_quiver_consensus_3200476_3202149 or gnl_DSMZ_unitig_0_quiver_consensus_4565180_4563591 or gnl_DSMZ_unitig_0_quiver_consensus_5015478_5013751 or gnl_DSMZ_unitig_0_quiver_consensus_5258049_5256388 or gnl_DSMZ_unitig_0_quiver_consensus_5260070_5258406.
- ATP [cytosol] + CoA [cytosol] + H+ [extracellular space] + Decanoate [extracellular space] -> PPi [cytosol] + 2 H+ [cytosol] + AMP [cytosol] + Decanoyl-CoA [cytosol]. fatty-acid-CoA ligase (decanoate transport via vectoral Co-A coupling) (EC 6.2.1.3), encoded by gnl_DSMZ_unitig_0_quiver_consensus_3200476_3202149 or gnl_DSMZ_unitig_0_quiver_consensus_4565180_4563591 or gnl_DSMZ_unitig_0_quiver_consensus_5015478_5013751 or gnl_DSMZ_unitig_0_quiver_consensus_5258049_5256388 or gnl_DSMZ_unitig_0_quiver_consensus_5260070_5258406.
- ATP [cytosol] + CoA [cytosol] + H+ [extracellular space] + ddca [extracellular space] -> PPi [cytosol] + 2 H+ [cytosol] + AMP [cytosol] + Lauroyl-CoA [cytosol]. fatty-acid-CoA ligase (dodecanoate transport via vectoral Co-A coupling) (EC 6.2.1.3), encoded by gnl_DSMZ_unitig_0_quiver_consensus_3200476_3202149 or gnl_DSMZ_unitig_0_quiver_consensus_4565180_4563591 or gnl_DSMZ_unitig_0_quiver_consensus_5015478_5013751 or gnl_DSMZ_unitig_0_quiver_consensus_5258049_5256388 or gnl_DSMZ_unitig_0_quiver_consensus_5260070_5258406.
- ATP [cytosol] + CoA [cytosol] + H+ [extracellular space] + Myristic acid [extracellular space] -> PPi [cytosol] + 2 H+ [cytosol] + AMP [cytosol] + Myristoyl-CoA [cytosol]. fatty-acid-CoA ligase (tetradecanoate transport via vectoral Co-A coupling) (EC 6.2.1.3), encoded by gnl_DSMZ_unitig_0_quiver_consensus_3200476_3202149 or gnl_DSMZ_unitig_0_quiver_consensus_4565180_4563591 or gnl_DSMZ_unitig_0_quiver_consensus_5015478_5013751 or gnl_DSMZ_unitig_0_quiver_consensus_5258049_5256388 or gnl_DSMZ_unitig_0_quiver_consensus_5260070_5258406.
- ATP [cytosol] + CoA [cytosol] + H+ [extracellular space] + tetradecenoate [extracellular space] -> PPi [cytosol] + H+ [cytosol] + AMP [cytosol] + Tetradecenoyl-CoA [cytosol]. fatty-acid-CoA ligase (tetradecenoate transport via vectoral Co-A coupling) (EC 6.2.1.3), encoded by gnl_DSMZ_unitig_0_quiver_consensus_3200476_3202149 or gnl_DSMZ_unitig_0_quiver_consensus_4565180_4563591 or gnl_DSMZ_unitig_0_quiver_consensus_5015478_5013751 or gnl_DSMZ_unitig_0_quiver_consensus_5258049_5256388 or gnl_DSMZ_unitig_0_quiver_consensus_5260070_5258406.
- ATP [cytosol] + CoA [cytosol] + H+ [extracellular space] + Palmitate [extracellular space] -> PPi [cytosol] + 2 H+ [cytosol] + AMP [cytosol] + Palmitoyl-CoA [cytosol]. fatty-acid-CoA ligase (hexadecanoate transport via vectoral Co-A coupling) (EC 6.2.1.3), encoded by gnl_DSMZ_unitig_0_quiver_consensus_3200476_3202149 or gnl_DSMZ_unitig_0_quiver_consensus_4565180_4563591 or gnl_DSMZ_unitig_0_quiver_consensus_5015478_5013751 or gnl_DSMZ_unitig_0_quiver_consensus_5258049_5256388 or gnl_DSMZ_unitig_0_quiver_consensus_5260070_5258406.
- ATP [cytosol] + CoA [cytosol] + H+ [extracellular space] + hexadecenoate [extracellular space] -> PPi [cytosol] + H+ [cytosol] + AMP [cytosol] + Hexadecenoyl-CoA [cytosol]. fatty-acid-CoA ligase (hexadecenoate transport via vectoral Co-A coupling) (EC 6.2.1.3), encoded by gnl_DSMZ_unitig_0_quiver_consensus_3200476_3202149 or gnl_DSMZ_unitig_0_quiver_consensus_4565180_4563591 or gnl_DSMZ_unitig_0_quiver_consensus_5015478_5013751 or gnl_DSMZ_unitig_0_quiver_consensus_5258049_5256388 or gnl_DSMZ_unitig_0_quiver_consensus_5260070_5258406.
- ATP [cytosol] + CoA [cytosol] + H+ [extracellular space] + ocdca [extracellular space] -> PPi [cytosol] + 2 H+ [cytosol] + AMP [cytosol] + strcoa [cytosol]. fatty-acid-CoA ligase (octadecanoate transport via vectoral Co-A coupling) (EC 6.2.1.3), encoded by gnl_DSMZ_unitig_0_quiver_consensus_3200476_3202149 or gnl_DSMZ_unitig_0_quiver_consensus_4565180_4563591 or gnl_DSMZ_unitig_0_quiver_consensus_5015478_5013751 or gnl_DSMZ_unitig_0_quiver_consensus_5258049_5256388 or gnl_DSMZ_unitig_0_quiver_consensus_5260070_5258406.
- ATP [cytosol] + CoA [cytosol] + H+ [extracellular space] + octadecenoate [extracellular space] -> PPi [cytosol] + H+ [cytosol] + AMP [cytosol] + Octadecenoyl-CoA [cytosol]. fatty-acid-CoA ligase (octadecenoate transport via vectoral Co-A coupling) (EC 6.2.1.3), encoded by gnl_DSMZ_unitig_0_quiver_consensus_3200476_3202149 or gnl_DSMZ_unitig_0_quiver_consensus_4565180_4563591 or gnl_DSMZ_unitig_0_quiver_consensus_5015478_5013751 or gnl_DSMZ_unitig_0_quiver_consensus_5258049_5256388 or gnl_DSMZ_unitig_0_quiver_consensus_5260070_5258406.
- ATP [cytosol] + CoA [cytosol] + H+ [extracellular space] + Hexanoate [extracellular space] -> PPi [cytosol] + 2 H+ [cytosol] + AMP [cytosol] + Hexanoyl-CoA [cytosol]. fatty-acid-CoA ligase (hexanoate transport via vectoral Co-A coupling) (EC 6.2.1.3), encoded by gnl_DSMZ_unitig_0_quiver_consensus_3200476_3202149 or gnl_DSMZ_unitig_0_quiver_consensus_4565180_4563591 or gnl_DSMZ_unitig_0_quiver_consensus_5015478_5013751 or gnl_DSMZ_unitig_0_quiver_consensus_5258049_5256388 or gnl_DSMZ_unitig_0_quiver_consensus_5260070_5258406.
- ATP [cytosol] + CoA [cytosol] + H+ [extracellular space] + octanoate [extracellular space] -> PPi [cytosol] + 2 H+ [cytosol] + AMP [cytosol] + Octanoyl-CoA [cytosol]. fatty-acid-CoA ligase (octanoate transport via vectoral Co-A coupling) (EC 6.2.1.3), encoded by gnl_DSMZ_unitig_0_quiver_consensus_3200476_3202149 or gnl_DSMZ_unitig_0_quiver_consensus_4565180_4563591 or gnl_DSMZ_unitig_0_quiver_consensus_5015478_5013751 or gnl_DSMZ_unitig_0_quiver_consensus_5258049_5256388 or gnl_DSMZ_unitig_0_quiver_consensus_5260070_5258406.
- ATP + CoA + octanoate -> PPi + H+ + AMP + Octanoyl-CoA in the cytosol. octanoyl-CoA ligase (EC 6.2.1.3), encoded by gnl_DSMZ_unitig_0_quiver_consensus_3200476_3202149 or gnl_DSMZ_unitig_0_quiver_consensus_4565180_4563591 or gnl_DSMZ_unitig_0_quiver_consensus_5015478_5013751 or gnl_DSMZ_unitig_0_quiver_consensus_5258049_5256388 or gnl_DSMZ_unitig_0_quiver_consensus_5260070_5258406.
- ATP + CoA + octadecynoate -> PPi + AMP + Octadecynoyl-CoA in the cytosol. fatty-acid--CoA ligase (octadecynoate) (EC 6.2.1.3), encoded by gnl_DSMZ_unitig_0_quiver_consensus_3200476_3202149 or gnl_DSMZ_unitig_0_quiver_consensus_4565180_4563591 or gnl_DSMZ_unitig_0_quiver_consensus_5015478_5013751 or gnl_DSMZ_unitig_0_quiver_consensus_5258049_5256388 or gnl_DSMZ_unitig_0_quiver_consensus_5260070_5258406.
- ATP + CoA + ocdca -> PPi + H+ + AMP + strcoa in the cytosol. acyl-coenzyme A ligase (EC 6.2.1.3), encoded by gnl_DSMZ_unitig_0_quiver_consensus_3200476_3202149 or gnl_DSMZ_unitig_0_quiver_consensus_4565180_4563591 or gnl_DSMZ_unitig_0_quiver_consensus_5015478_5013751 or gnl_DSMZ_unitig_0_quiver_consensus_5258049_5256388 or gnl_DSMZ_unitig_0_quiver_consensus_5260070_5258406.
- ATP + CoA + ddca -> PPi + H+ + AMP + Lauroyl-CoA in the cytosol. acyl-coenzyme A ligase (EC 6.2.1.3), encoded by gnl_DSMZ_unitig_0_quiver_consensus_3200476_3202149 or gnl_DSMZ_unitig_0_quiver_consensus_4565180_4563591 or gnl_DSMZ_unitig_0_quiver_consensus_5015478_5013751 or gnl_DSMZ_unitig_0_quiver_consensus_5258049_5256388 or gnl_DSMZ_unitig_0_quiver_consensus_5260070_5258406.
- ATP + CoA + Decanoate -> PPi + H+ + AMP + Decanoyl-CoA in the cytosol. fatty-acid--CoA ligase (decanoate), peroxisomal (EC 6.2.1.3), encoded by gnl_DSMZ_unitig_0_quiver_consensus_3200476_3202149 or gnl_DSMZ_unitig_0_quiver_consensus_4565180_4563591 or gnl_DSMZ_unitig_0_quiver_consensus_5015478_5013751 or gnl_DSMZ_unitig_0_quiver_consensus_5258049_5256388 or gnl_DSMZ_unitig_0_quiver_consensus_5260070_5258406.
- ATP + CoA + Fatty acid (Iso-C16:1) <-> PPi + H+ + AMP + Iso-C16:1 CoA in the cytosol. fatty-acid--CoA ligase (Iso-C16:1) (EC 6.2.1.3), encoded by gnl_DSMZ_unitig_0_quiver_consensus_3200476_3202149 or gnl_DSMZ_unitig_0_quiver_consensus_4565180_4563591 or gnl_DSMZ_unitig_0_quiver_consensus_5015478_5013751 or gnl_DSMZ_unitig_0_quiver_consensus_5258049_5256388 or gnl_DSMZ_unitig_0_quiver_consensus_5260070_5258406.
- ATP + CoA + Fatty acid (Anteiso-C17:1) <-> PPi + H+ + AMP + Anteiso-C17:1 CoA in the cytosol. fatty-acid--CoA ligase (anteiso-C17:1) (EC 6.2.1.3), encoded by gnl_DSMZ_unitig_0_quiver_consensus_3200476_3202149 or gnl_DSMZ_unitig_0_quiver_consensus_4565180_4563591 or gnl_DSMZ_unitig_0_quiver_consensus_5015478_5013751 or gnl_DSMZ_unitig_0_quiver_consensus_5258049_5256388 or gnl_DSMZ_unitig_0_quiver_consensus_5260070_5258406.
- ATP + CoA + Fatty acid (Iso-C17:1) <-> PPi + H+ + AMP + Iso-C17:1 CoA in the cytosol. fatty-acid--CoA ligase (Iso-C17:1) (EC 6.2.1.3), encoded by gnl_DSMZ_unitig_0_quiver_consensus_3200476_3202149 or gnl_DSMZ_unitig_0_quiver_consensus_4565180_4563591 or gnl_DSMZ_unitig_0_quiver_consensus_5015478_5013751 or gnl_DSMZ_unitig_0_quiver_consensus_5258049_5256388 or gnl_DSMZ_unitig_0_quiver_consensus_5260070_5258406.
- ATP + CoA + fa1 -> PPi + AMP + Iso-C14:0 CoA in the cytosol. fatty-acid--CoA ligase (Iso-C14:0) (EC 6.2.1.3), encoded by gnl_DSMZ_unitig_0_quiver_consensus_3200476_3202149 or gnl_DSMZ_unitig_0_quiver_consensus_4565180_4563591 or gnl_DSMZ_unitig_0_quiver_consensus_5015478_5013751 or gnl_DSMZ_unitig_0_quiver_consensus_5258049_5256388 or gnl_DSMZ_unitig_0_quiver_consensus_5260070_5258406.
- ATP + CoA + fa4 -> PPi + AMP + Anteiso-C15:0 CoA in the cytosol. fatty-acid--CoA ligase (anteiso-C15:0) (EC 6.2.1.3), encoded by gnl_DSMZ_unitig_0_quiver_consensus_3200476_3202149 or gnl_DSMZ_unitig_0_quiver_consensus_4565180_4563591 or gnl_DSMZ_unitig_0_quiver_consensus_5015478_5013751 or gnl_DSMZ_unitig_0_quiver_consensus_5258049_5256388 or gnl_DSMZ_unitig_0_quiver_consensus_5260070_5258406.
- ATP + CoA + fa3 -> PPi + AMP + Iso-C15:0 CoA in the cytosol. fatty-acid--CoA ligase (Iso-C15:0) (EC 6.2.1.3), encoded by gnl_DSMZ_unitig_0_quiver_consensus_3200476_3202149 or gnl_DSMZ_unitig_0_quiver_consensus_4565180_4563591 or gnl_DSMZ_unitig_0_quiver_consensus_5015478_5013751 or gnl_DSMZ_unitig_0_quiver_consensus_5258049_5256388 or gnl_DSMZ_unitig_0_quiver_consensus_5260070_5258406.
- ATP + CoA + fa6 -> PPi + AMP + Iso-C16:0 CoA in the cytosol. fatty-acid--CoA ligase (Iso-C16:0) (EC 6.2.1.3), encoded by gnl_DSMZ_unitig_0_quiver_consensus_3200476_3202149 or gnl_DSMZ_unitig_0_quiver_consensus_4565180_4563591 or gnl_DSMZ_unitig_0_quiver_consensus_5015478_5013751 or gnl_DSMZ_unitig_0_quiver_consensus_5258049_5256388 or gnl_DSMZ_unitig_0_quiver_consensus_5260070_5258406.
- ATP + CoA + fa11 -> PPi + AMP + Iso-C17:0 CoA in the cytosol. fatty-acid--CoA ligase (Iso-C17:0) (EC 6.2.1.3), encoded by gnl_DSMZ_unitig_0_quiver_consensus_3200476_3202149 or gnl_DSMZ_unitig_0_quiver_consensus_4565180_4563591 or gnl_DSMZ_unitig_0_quiver_consensus_5015478_5013751 or gnl_DSMZ_unitig_0_quiver_consensus_5258049_5256388 or gnl_DSMZ_unitig_0_quiver_consensus_5260070_5258406.
- ATP + CoA + Oleate -> PPi + H+ + AMP + cis-octadec-9-enoyl-coa in the cytosol. acyl coa transferase (c18:1(c9)) (EC 6.2.1.3), encoded by gnl_DSMZ_unitig_0_quiver_consensus_3200476_3202149 or gnl_DSMZ_unitig_0_quiver_consensus_4565180_4563591 or gnl_DSMZ_unitig_0_quiver_consensus_5015478_5013751 or gnl_DSMZ_unitig_0_quiver_consensus_5258049_5256388 or gnl_DSMZ_unitig_0_quiver_consensus_5260070_5258406.

Subsystem: gamma-linolenate biosynthesis II (animals)